# Bacterial secretion system - Pseudomonas fluorescens A506
KEGG pathway pfc03070
Organism: Pseudomonas fluorescens A506 (Prokaryotes > Bacteria > other Gammaproteobacteria > Pseudomonas)
Projected from a reference pathway through KEGG orthologs, so not all of it need apply to this organism.
Class: Environmental Information Processing > Membrane transport

Genes:
  PflA506_0477: type I secretion outer membrane protein, TolC family [K12340]
  PflA506_2590: type I secretion outer membrane protein, TolC family [K12340]
  PflA506_3228: outer membrane efflux protein [K12340]
  rspO (PflA506_0699): type III secretion protein RspO [K04056]
  rscC (PflA506_0708): type III secretion outer membrane protein RscC [K03219]
  PflA506_3906: type III secretion system domain protein, InvG family [K03219]
  rspJ (PflA506_0695): type III secretion regulator RspJ [K04058]
  rscJ (PflA506_0713): type III secretion apparatus lipoprotein RscJ [K03222]
  rscR (PflA506_0702): type III secretion protein RscR [K03226]
  rscS (PflA506_0703): type III secretion protein RscS [K03227]
  rscT (PflA506_0704): type III secretion protein RscT [K03228]
  rscU (PflA506_0705): type III secretion protein RscU [K03229]
  rscV (PflA506_0696): type III secretion protein RscV [K03230]
  rscN (PflA506_0698): type III secretion ATP synthase RscN [K03224; EC 7.4.2.8]
  rscQ (PflA506_0701): type III secretion protein RscQ [K03225]
  rspE (PflA506_0711): type III secretion apparatus protein RspE [K03223]
  gspD (PflA506_3434): general secretion pathway protein [K02453]
  gspF (PflA506_3443): general secretion pathway protein F [K02455]
  gspG (PflA506_3442): general secretion pathway protein G [K02456]
  gspH (PflA506_3441): general secretion pathway protein H [K02457]
  gspI (PflA506_3440): general secretion pathway protein I [K02458]
  gspJ (PflA506_3439): general secretion pathway protein J [K02459]
  gspK (PflA506_3438): general secretion pathway protein K [K02460]
  gspL (PflA506_3437): general secretion pathway protein L [K02461]
  gspM (PflA506_3436): general secretion pathway protein M [K02462]
  gspE (PflA506_3444): general secretory pathway protein E [K02454; EC 7.4.2.8]
  PflA506_5159: Type II/IV secretion system protein [K02454; EC 7.4.2.8]
  secD (PflA506_4382): protein-export membrane protein SecD [K03072]
  secF (PflA506_4381): protein-export membrane protein SecF [K03074]
  secE (PflA506_4836): preprotein translocase, SecE subunit [K03073]
  secG (PflA506_4551): preprotein translocase, SecG subunit [K03075]
  secY (PflA506_4802): preprotein translocase, SecY subunit [K03076]
  yajC (PflA506_4383): preprotein translocase, YajC subunit [K03210]
  yidC_oxaA (PflA506_5435): inner-membrane protein insertion factor YidC/OxaA [K03217]
  secA (PflA506_4241): preprotein translocase, SecA subunit [K03070; EC 7.4.2.8]
  ftsY (PflA506_5078): signal recognition particle-docking protein FtsY [K03110]
  secB (PflA506_0325): protein-export chaperone SecB [K03071]
  ffh (PflA506_4323): signal recognition particle protein [K03106; EC 3.6.5.4]
  tatA (PflA506_0369): twin arginine-targeting protein translocase, TatA/E family [K03116]
  tatB (PflA506_0368): twin arginine-targeting protein translocase TatB [K03117]
  tatC (PflA506_0367): twin arginine-targeting protein translocase TatC [K03118]
  PflA506_4205: adhesin/hemagglutinin, HecA family [K11016]
  virB5 (PflA506_p0039): P-type DNA transfer protein VirB5 [K03200]
  PflA506_p0054: conjugal transfer protein, VirB9 family [K03204]
  PflA506_p0041: conjugal transfer protein, TrbL/VirB6 family [K03201]
  PflA506_p0053: conjugal transfer protein, VirB8 family [K03203]
  PflA506_p0055: conjugal transfer protein, TrbI/VirB10 family [K03195]
  PflA506_p0038: conjugal transfer ATPase, VirB4 family [K03199; EC 7.4.2.8]
  virB11 (PflA506_p0056): P-type DNA transfer ATPase VirB11 [K03196; EC 7.4.2.8]
  PflA506_p0059: conjugal transfer protein, TraG/TraD/VirD4 family [K03205; EC 7.4.2.8]
  PflA506_0445: type VI secretion system Vgr family protein [K11904]
  PflA506_2001: type VI secretion system Vgr family protein [K11904]
  vgrG1 (PflA506_5308): type VI secretion protein VgrG1 [K11904]
  PflA506_2406: type VI secretion system effector, Hcp family [K11903]
  hcp1 (PflA506_5303): type VI secretion system effector Hcp1 [K11903]
  tssJ2 (PflA506_2416): type VI secretion lipoprotein TssJ2 [K11906]
  tssJ1 (PflA506_5298): type VI secretion lipoprotein TssJ1 [K11906]
  tssM2 (PflA506_2419): type VI secretion protein TssM2 [K11891]
  tssM1 (PflA506_5295): type VI secretion protein TssM1 [K11891]
  tssL2 (PflA506_2418): type VI secretion protein TssL2 [K11892]
  tssL1 (PflA506_5296): type VI secretion protein TssL1 [K11892]
  clpV1 (PflA506_5307): type VI secretion ATPase ClpV1 [K11907]
  ppkA (PflA506_5292): serine/threonine protein kinase PpkA [K11912; EC 2.7.11.1]
  fha1 (PflA506_5299): type VI secretion protein Fha1 [K11913]
  stp1 (PflA506_2420): serine/threonine phosphoprotein phosphatase Stp1 [K11915; EC 3.1.3.16]
  pppA (PflA506_5293): serine/threonine phosphoprotein phosphatase PppA [K11915; EC 3.1.3.16]
